petroselinate biosynthesis in an organism or community that the file does not name
Subsystem of B_wexlerae (DriesClose/Validation-PaRMMoSaHN), a genome-scale metabolic model of an organism or community that the file does not name. It holds 25 reactions and 9 genes.

1. (3R)-3-Hydroxypalmitoyl-[acyl-carrier-protein]:NADP+ oxidoreductase, EC 1.1.1.100
   NADP + R-3-hydroxypalmitoyl-acyl-carrierprotein- <-> H+ + NADPH + 3-oxohexadecanoyl-acp  (cytosol)
   Genes: KMAKEL_15475 or KMAKEL_20850 or KMAKEL_20910

2. (3R)-3-Hydroxyhexanoyl-[acyl-carrier-protein]:NADP+ oxidoreductase, EC 1.1.1.100
   NADP + D-3-Hydroxyhexanoyl-[acp] <-> H+ + NADPH + 3-Oxohexanoyl-[acp]  (cytosol)
   Genes: KMAKEL_15475 or KMAKEL_20850 or KMAKEL_20910

3. (3R)-3-Hydroxybutanoyl-[acyl-carrier protein]:NADP+ oxidoreductase, EC 1.1.1.100
   NADP + (R)-3-Hydroxybutanoyl-[acyl-carrier protein] <-> H+ + NADPH + Acetoacetyl-ACP  (cytosol)
   Genes: KMAKEL_15475 or KMAKEL_20850 or KMAKEL_20910

4. (3R)-3-Hydroxydodecanoyl-[acyl-carrier-protein]:NADP+ oxidoreductase, EC 1.1.1.100
   NADP + D-3-Hydroxydodecanoyl-[acp] <-> H+ + NADPH + 3-oxododecanoyl-acp  (cytosol)
   Genes: KMAKEL_15475 or KMAKEL_20850 or KMAKEL_20910

5. (3R)-3-Hydroxyoctanoyl-[acyl-carrier-protein]:NADP+ oxidoreductase, EC 1.1.1.100
   NADP + (R)-3-Hydroxyoctanoyl-[acyl-carrier protein] <-> H+ + NADPH + 3-oxooctanoyl-acp  (cytosol)
   Genes: KMAKEL_15475 or KMAKEL_20850 or KMAKEL_20910

6. (3R)-3-Hydroxytetradecanoyl-[acyl-carrier-protein]:NADP+ oxidoreductase, EC 1.1.1.100
   NADP + HMA <-> H+ + NADPH + 3-oxotetradecanoyl-acp  (cytosol)
   Genes: KMAKEL_15475 or KMAKEL_20850 or KMAKEL_20910

7. Octanoyl-[acyl-carrier protein]:malonyl-[acyl-carrier-protein] C-acyltransferase (decarboxylating), EC 2.3.1.179, 2.3.1.41
   H+ + Octanoyl-ACP + Malonyl-acyl-carrierprotein- -> CO2 + 3-oxodecanoyl-acp + ACP  (cytosol)
   Genes: KMAKEL_15480 or KMAKEL_19550 or KMAKEL_19555 or KMAKEL_20850

8. (3R)-3-Hydroxydecanoyl-[acyl-carrier-protein]:NADP+ oxidoreductase, EC 1.1.1.100
   H+ + NADPH + 3-oxodecanoyl-acp -> NADP + (R)-3-Hydroxydecanoyl-[acyl-carrier protein]  (cytosol)
   Genes: KMAKEL_15475 or KMAKEL_20850 or KMAKEL_20910

9. Tetradecanoyl-[acyl-carrier protein]:malonyl-[acyl-carrier-protein] C-acyltransferase (decarboxylating), EC 2.3.1.179, 2.3.1.41
   H+ + Myristoyl-ACP + Malonyl-acyl-carrierprotein- -> CO2 + 3-oxohexadecanoyl-acp + ACP  (cytosol)
   Genes: KMAKEL_15480 or KMAKEL_19550 or KMAKEL_19555 or KMAKEL_20850

10. dodecanoyl-[acyl-carrier-protein]:malonyl-[acyl-carrier-protein] C-acyltransferase (decarboxylating), EC 2.3.1.179, 2.3.1.41
   H+ + Dodecanoyl-ACP + Malonyl-acyl-carrierprotein- -> CO2 + 3-oxotetradecanoyl-acp + ACP  (cytosol)
   Genes: KMAKEL_15480 or KMAKEL_19550 or KMAKEL_19555 or KMAKEL_20850

11. butyryl-[acyl-carrier protein]:malonyl-[acyl-carrier-protein] C-acyltransferase (decarboxylating), EC 2.3.1.179, 2.3.1.41
   H+ + Butyryl-ACP + Malonyl-acyl-carrierprotein- -> CO2 + 3-Oxohexanoyl-[acp] + ACP  (cytosol)
   Genes: KMAKEL_15480 or KMAKEL_19550 or KMAKEL_19555 or KMAKEL_20850

12. Acyl-[acyl-carrier-protein]:malonyl-[acyl-carrier-protein] C-acyltransferase (decarboxylating), EC 2.3.1.179, 2.3.1.41
   H+ + Malonyl-acyl-carrierprotein- + Acetyl-ACP -> CO2 + Acetoacetyl-ACP + ACP  (cytosol)
   Genes: KMAKEL_15480 or KMAKEL_19550 or KMAKEL_19555 or KMAKEL_20850

13. Decanoyl-[acyl-carrier protein]:malonyl-[acyl-carrier-protein] C-acyltransferase (decarboxylating), EC 2.3.1.179, 2.3.1.41
   H+ + Decanoyl-ACP + Malonyl-acyl-carrierprotein- -> CO2 + 3-oxododecanoyl-acp + ACP  (cytosol)
   Genes: KMAKEL_15480 or KMAKEL_19550 or KMAKEL_19555 or KMAKEL_20850

14. hexanoyl-[acyl-carrier protein]:malonyl-[acyl-carrier-protein] C-acyltransferase (decarboxylating), EC 2.3.1.179, 2.3.1.41
   H+ + Hexanoyl-ACP + Malonyl-acyl-carrierprotein- -> CO2 + 3-oxooctanoyl-acp + ACP  (cytosol)
   Genes: KMAKEL_15480 or KMAKEL_19550 or KMAKEL_19555 or KMAKEL_20850

15. Dodecanoyl-[acyl-carrier-protein] hydrolase, EC 3.1.2.21
   H2O + Dodecanoyl-ACP -> H+ + ACP + ddca  (cytosol)
   Genes: KMAKEL_13390 or KMAKEL_16875 or KMAKEL_19135

16. 3-oxoacyl-[acyl-carrier-protein] reductase (n-C12:1), EC 1.1.1.100
   H+ + NADPH + 3-oxo-cis-dodec-5-enoyl-[acyl-carrier protein] <-> NADP + (R)-3-hydroxy-cis-dodec-5-enoyl-[acyl-carrier protein]  (cytosol)
   Genes: KMAKEL_15475 or KMAKEL_20910

17. 3-oxoacyl-[acyl-carrier-protein] reductase (n-C14:1), EC 1.1.1.100
   H+ + NADPH + 3-oxo-cis-myristol-7-eoyl-[acyl-carrier protein] <-> NADP + (R)-3-hydroxy-cis-myristol-7-eoyl-[acyl-carrier protein]  (cytosol)
   Genes: KMAKEL_15475 or KMAKEL_20910

18. 3-oxoacyl-[acyl-carrier-protein] reductase (n-C16:1), EC 1.1.1.100
   H+ + NADPH + 3-oxo-cis-palm-9-eoyl-[acyl-carrier protein] <-> NADP + (R)-3-hydroxy-cis-palm-9-eoyl-[acyl-carrier protein]  (cytosol)
   Genes: KMAKEL_15475 or KMAKEL_20910

19. 3-oxoacyl-[acyl-carrier-protein] reductase (n-C18:0), EC 1.1.1.100
   H+ + NADPH + 3-Oxooctadecanoyl-[acyl-carrier protein] <-> NADP + R-3-Hydroxyoctadecanoyl-acyl-carrierprotein-  (cytosol)
   Genes: KMAKEL_15475 or KMAKEL_20910

20. 3-oxoacyl-[acyl-carrier-protein] reductase (n-C18:1), EC 1.1.1.100
   H+ + NADPH + 3-oxo-cis-vacc-11-enoyl-[acyl-carrier protein] <-> NADP + (R)-3-hydroxy-cis-vacc-11-enoyl-[acyl-carrier protein]  (cytosol)
   Genes: KMAKEL_15475 or KMAKEL_20910

21. fatty-acyl-ACP hydrolase, EC 3.1.2.14
   H2O + Decanoyl-ACP -> H+ + ACP + Decanoate  (cytosol)

22. fatty-acyl-ACP hydrolase, EC 3.1.2.14
   H2O + Myristoyl-ACP -> H+ + ACP + Myristic acid  (cytosol)

23. fatty-acyl-ACP hydrolase, EC 3.1.2.14
   H2O + Octanoyl-ACP -> H+ + ACP + octanoate  (cytosol)

24. fatty-acyl-ACP hydrolase, EC 3.1.2.14
   H2O + Octadecanoyl-ACP -> H+ + ACP + ocdca  (cytosol)

25. RXN-9548, EC 3.1.2.14
   H2O + Stearoyl-[acyl-carrier protein] -> H+ + ACP + ocdca  (cytosol)

Genes: KMAKEL_15475, KMAKEL_20850, KMAKEL_20910, KMAKEL_15480, KMAKEL_19550, KMAKEL_19555, KMAKEL_13390, KMAKEL_16875, KMAKEL_19135